One subsystem of Path2Models BMID000000141858, a genome-scale metabolic model of Bifidobacterium animalis subsp. lactis CNCM I-2494: 2 reactions and 2 genes.
The model assigns no subsystems; reactions are grouped by the KEGG pathway of their KEGG reaction, so a group may be only a fragment of its pathway. Arrows are two-way because the pipeline did not curate directions.

1. D-alanine:D-alanine ligase (ADP-forming), EC 6.3.2.4
   H(+) + D-alanyl-D-alanine + ADP + phosphate <-> 2 D-alanine zwitterion + ATP  (intracellular)
   Genes: BALAC2494_00876

2. alanine racemase, EC 5.1.1.1
   D-alanine zwitterion <-> L-alanine zwitterion  (intracellular)
   Genes: BALAC2494_00546

Genes: BALAC2494_00876, BALAC2494_00546

Subsystem: D-Alanine metabolism